Organism: Alistipes finegoldii DSM 17242
Category: Metabolite Pathway / Metabolic
Propagated by homology from SMP0000926

## Description
The biosynthesis of phosphoribosyl pyrophosphate begins as a product of the pentose phosphate and D-ribose 5-phosphate interaction. When catalyzed with a phosphopentomutase, the product is a ribose 1-phosphate. Ribose 1-phosphate can interact spontaneously with ATP resulting in a release of hydrogen ion, ADP and a ribose 1,5-biphosphate. Ribose 1,5-biphosphate is then phosphorylated through a ribose 1,5-bisphosphokinase resulting in the release of ADP and phosphoribosyl pyrophosphate. Phosphoribosyl pyrophosphate will then participate in the purine nucleotides de novo biosynthesis pathway. Alternatively pentose phosphate and D-ribose 5-phosphate's interaction can be phosphorylated through an ATP driven ribose-phosphate diphosphokinase resulting in a release of a hydrogen ion, an AMP and a phosphoribosyl pyrophosphate which will again participate in the purine nucleotides de novo biosynthesis pathway.

Pathway: PRPP Biosynthesis (SMP0435124)